One subsystem of AGORA2 Escherichia coli KTE123, a genome-scale metabolic model of Escherichia coli KTE123, version 2.01: 17 reactions and 32 genes.

reaction | equation | compartment | EC | gene rule | PMID
ADP:alpha-D-aldose-1-phosphate adenylyltransferase | ADP + beta-L-Aldose 1-phosphate <-> ADP-aldose + hydrogenphosphate | cytosol | - | WP_001090357.1 | -
Amide hydrolase | Amide + Water <-> R total + Ammonium | cytosol | - | A1YA_RS16210 or WP_001298411.1 | -
cyclic 2,3-diphosphoglycerate synthase | 2,3-bisphosphonato-D-glycerate(5-) + ATP + proton <-> ADP + Cyclic 2,3-bisphospho-D-glycerate + hydrogenphosphate | cytosol | - | WP_001219247.1 or A1YA_RS22595 | -
D-Glyceraldehyde 3-phosphate phosphatase | L-arginine + Glyceraldehyde 3-phosphate <-> proton + L-N2-(2-Carboxyethyl)arginine + hydrogenphosphate | cytosol | - | A1YA_RS20230 or WP_000357259.1 | -
Carboxylic Acid Dissociation | Carbon dioxide + Water <-> proton + Bicarbonate | cytosol | 4.2.1.1 | A1YA_RS12745 or WP_000651600.1 | -
Peptidylproline Cis-Trans-Isomerase | Peptidylproline-(Omega=0) <-> Peptidylproline-(Omega=180) | cytosol | 5.2.1.8 | WP_000861334.1 | -
S-Adenosyl-L-Methionine:tRNA Guanine N7-Methyltransferase; | tRNA-Containing-N7-Methylguanine + S-Adenosyl-L-homocysteine + proton <-> tRNA-Guanine + S-Adenosyl-L-methionine | cytosol | 2.1.1.33 | WP_000643690.1 | -
S-Adenosyl-L-Methionine:2- (3-Carboxy-3-Aminopropyl)-L-Histidine Methyltransferase | Peptide-2-[3-Carboxy-3-(Methylammonio)Propyl]-L-Histidine + S-Adenosyl-L-homocysteine + proton <-> Peptide-2-(3-Carboxy-3-Aminopropyl)-L-Histidine + S-Adenosyl-L-methionine | cytosol | 2.1.1.98 | WP_000068706.1 | -
Aminoacyl-tRNA Aminoacylhydrolase | N-Substituted-Aminoacyl-tRNA + Water -> N-Substituted-Amino-Acid + tRNA | cytosol | 3.1.1.29 | A1YA_RS16980 | -
alcohol:NAD+ oxidoreductase | 2-Hydroxymethylnaphthalene + Nicotinamide adenine dinucleotide <-> 2-Naphthaldehyde + proton + Nicotinamide adenine dinucleotide - reduced | cytosol | - | A1YA_RS06290 or WP_000234743.1 or WP_000135343.1 or A1YA_RS07410 or A1YA_RS11795 or WP_001058819.1 or A1YA_RS18205 or A1YA_RS14165 or A1YA_RS16620 or WP_000061766.1 or WP_000737377.1 or WP_000645197.1 or A1YA_RS09945 | -
alcohol:NAD+ oxidoreductase | 1-Hydroxymethylnaphthalene + Nicotinamide adenine dinucleotide <-> 1-Naphthaldehyde + proton + Nicotinamide adenine dinucleotide - reduced | cytosol | - | A1YA_RS18205 or A1YA_RS14165 or A1YA_RS16620 or WP_000061766.1 or WP_000737377.1 or WP_000645197.1 or A1YA_RS09945 or A1YA_RS06290 or WP_000234743.1 or WP_000135343.1 or A1YA_RS07410 or A1YA_RS11795 or WP_001058819.1 | -
Orthophosphoric-monoester phosphohydrolase (alkaline optimum) | Water + Phosphate monoester <-> proton + alcohol + hydrogenphosphate | cytosol | - | WP_000114251.1 | -
NAD+:peptide-diphthamide N-(ADP-D-ribosyl)transferase | Nicotinamide adenine dinucleotide + Peptide diphthamide <-> proton + Nicotinamide + Peptide N-(ADP-D-ribosyl)diphthamide | cytosol | - | WP_000477811.1 or A1YA_RS13465 | -
primary_alcohol:NAD+ oxidoreductase | Primary alcohol + Nicotinamide adenine dinucleotide <-> Aldehyde + proton + Nicotinamide adenine dinucleotide - reduced | cytosol | - | WP_000234743.1 or A1YA_RS06290 or A1YA_RS11795 or A1YA_RS07410 or WP_000135343.1 or WP_001058819.1 or A1YA_RS14165 or A1YA_RS18205 or A1YA_RS16620 or WP_000737377.1 or WP_000061766.1 or A1YA_RS09945 or WP_000645197.1 | -
[Acetyl-CoA carboxylase] phosphate phosphohydrolase | [Acetyl-CoA carboxylase] phosphate + Water <-> [Acetyl-CoA carboxylase] + proton + hydrogenphosphate | cytosol | - | WP_000482915.1 | -
Peroxidase (Multiple Substrates) | Hydrogen peroxide + methanol -> formaldehyde + 2 Water | cytosol | 1.11.1.21, 1.11.1.6, 1.11.1.7 | (A1YA_RS05265 or A1YA_RS16280) or A1YA_RS16280 | -
Secondary_alcohol:NAD+ oxidoreductase | Secondary alcohol + Nicotinamide adenine dinucleotide <-> proton + Ketone + Nicotinamide adenine dinucleotide - reduced | cytosol | - | WP_001058819.1 or A1YA_RS11795 or WP_000135343.1 or A1YA_RS07410 or WP_000234743.1 or A1YA_RS06290 or A1YA_RS09945 or WP_000645197.1 or WP_000737377.1 or WP_000061766.1 or A1YA_RS16620 or A1YA_RS14165 or A1YA_RS18205 | -

Genes: WP_001090357.1, A1YA_RS16210, WP_001298411.1, WP_001219247.1, A1YA_RS22595, A1YA_RS20230, WP_000357259.1, A1YA_RS12745, WP_000651600.1, WP_000861334.1, WP_000643690.1, A1YA_RS16980, WP_000068706.1, A1YA_RS06290, WP_000234743.1, WP_000135343.1, A1YA_RS07410, A1YA_RS11795, WP_001058819.1, A1YA_RS18205, A1YA_RS14165, A1YA_RS16620, WP_000061766.1, WP_000737377.1, WP_000645197.1, A1YA_RS09945, WP_000114251.1, WP_000477811.1, A1YA_RS13465, WP_000482915.1, A1YA_RS05265, A1YA_RS16280

Subsystem: Miscellaneous